Thiamine metabolism in Limosilactobacillus mucosae
Subsystem of Limosilactobacillus_mucosae_MAG_02_testmultiplegenomes (TheMEMOLab/SalmonMicrobialGenomeAtlas_SMGA), a genome-scale metabolic model of Limosilactobacillus mucosae. It holds 5 reactions and 4 genes.

reaction | equation | compartment | EC | gene rule | PMID
hydroxyethylthiazole kinase | 4-Methyl-5-(2-hydroxyethyl)-thiazole + ATP -> 4-Methyl-5-(2-phosphoethyl)-thiazole + ADP + H+ | cytosol | 2.7.1.50 | Limosilactobacillus_mucosae_MAG_02__testmultiplegenomes.RAST.CDS.329 | -
thiamine-phosphate diphosphorylase | 2-Methyl-4-amino-5-hydroxymethylpyrimidine diphosphate + 4-Methyl-5-(2-phosphoethyl)-thiazole + H+ -> Diphosphate + Thiamin monophosphate | cytosol | 2.5.1.3 | Limosilactobacillus_mucosae_MAG_02__testmultiplegenomes.RAST.CDS.235 | -
hydroxymethylpyrimidine kinase (ATP) | 4-Amino-5-hydroxymethyl-2-methylpyrimidine + ATP -> 4-Amino-2-methyl-5-phosphomethylpyrimidine + ADP + H+ | cytosol | 2.7.1.49 | Limosilactobacillus_mucosae_MAG_02__testmultiplegenomes.RAST.CDS.236 or Limosilactobacillus_mucosae_MAG_02__testmultiplegenomes.RAST.CDS.236 | -
phosphomethylpyrimidine kinase | 4-Amino-2-methyl-5-phosphomethylpyrimidine + ATP -> 2-Methyl-4-amino-5-hydroxymethylpyrimidine diphosphate + ADP | cytosol | 2.7.4.7 | Limosilactobacillus_mucosae_MAG_02__testmultiplegenomes.RAST.CDS.236 | -
Thiamin Pyrophosphokinase (Ec 2.7.6.2) | ATP + Thiamin -> AMP + H+ + Thiamine diphosphate | cytosol | 2.7.6.2 | Limosilactobacillus_mucosae_MAG_02__testmultiplegenomes.RAST.CDS.1208 | -